Pathway: Biosynthesis of unsaturated fatty acids - Yersinia pseudotuberculosis 1
KEGG pathway ypc01040
Organism: Yersinia pseudotuberculosis 1 (Prokaryotes > Bacteria > Enterobacteria > Yersinia)
The steps and any description are KEGG's general ones. This genome's genes are matched to them by orthology.
Class: Metabolism > Lipid metabolism

Reactions
- Palmitoyl-CoA => Hexadecanoic acid. Palmitoyl-CoA + H2O <=> CoA + Hexadecanoic acid (R01274, EC 3.1.2.2, 3.1.2.20, 3.1.2.-). Catalysed by acyl-CoA thioesterase I: BZ23_551; acyl-CoA thioesterase II: tesB (BZ23_495); acyl-CoA thioesterase: BZ23_1684.
